modelKMX_EST (edkerk/pcSecYeastSpecies): Reactions with no subsystem (part 64 of 107)
Organism: an organism or community that the file does not name
17129 reactions and 738 genes.

reaction | equation | compartment | EC | gene rule | PMID
r_KLMA_60451_subunit_degradation | 340 ATP + 340 H2O + KLMA 60451 subunit -> 340 H+ + 340 ADP + 340 phosphate + 12 L-glycine + 19 L-serine + 22 L-glutamate + 9 L-glutamine + 14 L-aspartate + 17 L-alanine + 13 L-asparagine + 10 L-arginine + 18 L-threonine + 2 L-cysteine + 3 L-tryptophan + 8 L-methionine + 24 L-leucine + 18 L-valine + 16 L-isoleucine + 24 L-lysine + 14 L-proline + 6 L-histidine + 10 L-phenylalanine + 4 L-tyrosine | cytoplasm | - | - | -
KLMA_60452 folding into c | KLMA 60452 peptide -> KLMA 60452 folding | cytoplasm | - | - | -
KLMA_60452 Misfolding | KLMA 60452 folding -> KLMA 60452 misfolding | cytoplasm | - | - | -
KLMA_60452 Misfolding | KLMA 60452 misfolding -> KLMA 60452 subunit | cytoplasm | - | - | -
r_KLMA_60452_subunit_degradation | 456 ATP + 456 H2O + KLMA 60452 subunit -> 456 H+ + 456 ADP + 456 phosphate + 32 L-glycine + 30 L-serine + 23 L-glutamate + 10 L-glutamine + 19 L-aspartate + 25 L-alanine + 20 L-asparagine + 17 L-arginine + 17 L-threonine + 5 L-cysteine + 2 L-tryptophan + 9 L-methionine + 35 L-leucine + 23 L-valine + 23 L-isoleucine + 19 L-lysine + 10 L-proline + 7 L-histidine + 14 L-phenylalanine + 12 L-tyrosine | cytoplasm | - | - | -
KLMA_60455 signal peptide recognition | KLMA 60455 peptide -> KLMA 60455 translocate 1 | cytoplasm | - | - | -
KLMA_60455 signal peptide recognition | KLMA 60455 translocate 1 -> KLMA 60455 translocate 2 | cytoplasm | - | - | -
Biding of KLMA_60455-SRPC-SRC to the translocator SEC61C SRCPC and SRC dissociation | 2 H2O + 2 GTP + KLMA 60455 translocate 2 -> H+ + 2 phosphate + 2 GDP + KLMA 60455 translocate 3 | cytoplasm | - | - | -
Biding of KLMA_60455-SRPC-SRC to the translocator SEC61C alternative SRCPC and SRC dissociation | 2 H2O + 2 GTP + KLMA 60455 translocate 2 -> H+ + 2 phosphate + 2 GDP + KLMA 60455 translocate 3 | cytoplasm | - | - | -
KLMA_60457 signal peptide recognition | KLMA 60457 peptide -> KLMA 60457 translocate 1 | cytoplasm | - | - | -
KLMA_60457 signal peptide recognition | KLMA 60457 translocate 1 -> KLMA 60457 translocate 2 | cytoplasm | - | - | -
Biding of KLMA_60457-SRPC-SRC to the translocator SEC61C SRCPC and SRC dissociation | 2 H2O + 2 GTP + KLMA 60457 translocate 2 -> H+ + 2 phosphate + 2 GDP + KLMA 60457 translocate 3 | cytoplasm | - | - | -
Biding of KLMA_60457-SRPC-SRC to the translocator SEC61C alternative SRCPC and SRC dissociation | 2 H2O + 2 GTP + KLMA 60457 translocate 2 -> H+ + 2 phosphate + 2 GDP + KLMA 60457 translocate 3 | cytoplasm | - | - | -
KLMA_60461 folding into c | KLMA 60461 peptide -> KLMA 60461 folding | cytoplasm | - | - | -
KLMA_60461 Misfolding | KLMA 60461 folding -> KLMA 60461 misfolding | cytoplasm | - | - | -
KLMA_60461 Misfolding | KLMA 60461 misfolding -> KLMA 60461 subunit | cytoplasm | - | - | -
r_KLMA_60461_subunit_degradation | 1219 ATP + 1219 H2O + KLMA 60461 subunit -> 1219 H+ + 1219 ADP + 1219 phosphate + 71 L-glycine + 77 L-serine + 51 L-glutamate + 33 L-glutamine + 54 L-aspartate + 92 L-alanine + 37 L-asparagine + 45 L-arginine + 64 L-threonine + 12 L-cysteine + 10 L-tryptophan + 19 L-methionine + 72 L-leucine + 72 L-valine + 64 L-isoleucine + 54 L-lysine + 32 L-proline + 20 L-histidine + 29 L-phenylalanine + 31 L-tyrosine | cytoplasm | - | - | -
KLMA_60464 folding into c | KLMA 60464 peptide -> KLMA 60464 folding | cytoplasm | - | - | -
KLMA_60464 Misfolding | KLMA 60464 folding -> KLMA 60464 misfolding | cytoplasm | - | - | -
KLMA_60464 Misfolding | KLMA 60464 misfolding -> KLMA 60464 subunit | cytoplasm | - | - | -
r_KLMA_60464_subunit_degradation | 595 ATP + 595 H2O + KLMA 60464 subunit -> 595 H+ + 595 ADP + 595 phosphate + 19 L-glycine + 34 L-serine + 18 L-glutamate + 18 L-glutamine + 38 L-aspartate + 27 L-alanine + 20 L-asparagine + 21 L-arginine + 25 L-threonine + 8 L-cysteine + 4 L-tryptophan + 8 L-methionine + 47 L-leucine + 33 L-valine + 47 L-isoleucine + 31 L-lysine + 20 L-proline + 10 L-histidine + 16 L-phenylalanine + 15 L-tyrosine | cytoplasm | - | - | -
KLMA_60465_Post_translation_PSTA_sec_RAC_complex | KLMA 60465 peptide -> KLMA 60465 translocate 1 | cytoplasm | - | - | -
KLMA_60465_Post_translation_PSTA_sec_Ssa1_Ydj1_Snl1_complex | ATP + H2O + KLMA 60465 translocate 1 -> H+ + ADP + phosphate + KLMA 60465 translocate 2 | cytoplasm | - | - | -
KLMA_60465_Post_translation_PSTA_sec_SEC61SEC63C_complex | KLMA 60465 translocate 2 -> KLMA 60465 translocate 3 | cytoplasm | - | - | -
KLMA_60469 folding into c | KLMA 60469 peptide -> KLMA 60469 folding | cytoplasm | - | - | -
KLMA_60469 Misfolding | KLMA 60469 folding -> KLMA 60469 misfolding | cytoplasm | - | - | -
KLMA_60469 Misfolding | KLMA 60469 misfolding -> KLMA 60469 subunit | cytoplasm | - | - | -
r_KLMA_60469_subunit_degradation | 2901 ATP + 2901 H2O + KLMA 60469 subunit -> 2901 H+ + 2901 ADP + 2901 phosphate + 146 L-glycine + 158 L-serine + 175 L-glutamate + 90 L-glutamine + 121 L-aspartate + 167 L-alanine + 100 L-asparagine + 124 L-arginine + 110 L-threonine + 11 L-cysteine + 25 L-tryptophan + 44 L-methionine + 209 L-leucine + 152 L-valine + 155 L-isoleucine + 134 L-lysine + 107 L-proline + 47 L-histidine + 85 L-phenylalanine + 73 L-tyrosine | cytoplasm | - | - | -
KLMA_60476 folding into c | KLMA 60476 peptide -> KLMA 60476 folding | cytoplasm | - | - | -
KLMA_60476 Misfolding | KLMA 60476 folding -> KLMA 60476 misfolding | cytoplasm | - | - | -
KLMA_60476 Misfolding | KLMA 60476 misfolding -> KLMA 60476 subunit | cytoplasm | - | - | -
r_KLMA_60476_subunit_degradation | 965 ATP + 965 H2O + KLMA 60476 subunit -> 965 H+ + 965 ADP + 965 phosphate + 46 L-glycine + 35 L-serine + 71 L-glutamate + 31 L-glutamine + 44 L-aspartate + 47 L-alanine + 31 L-asparagine + 37 L-arginine + 30 L-threonine + 14 L-cysteine + 13 L-tryptophan + 20 L-methionine + 62 L-leucine + 42 L-valine + 35 L-isoleucine + 69 L-lysine + 33 L-proline + 17 L-histidine + 43 L-phenylalanine + 24 L-tyrosine | cytoplasm | - | - | -
KLMA_60481 folding into c | KLMA 60481 peptide -> KLMA 60481 folding | cytoplasm | - | - | -
KLMA_60481 Misfolding | KLMA 60481 folding -> KLMA 60481 misfolding | cytoplasm | - | - | -
KLMA_60481 Misfolding | KLMA 60481 misfolding -> KLMA 60481 subunit | cytoplasm | - | - | -
r_KLMA_60481_subunit_degradation | 403 ATP + 403 H2O + KLMA 60481 subunit -> 403 H+ + 403 ADP + 403 phosphate + 12 L-glycine + 17 L-serine + 27 L-glutamate + 17 L-glutamine + 19 L-aspartate + 20 L-alanine + 11 L-asparagine + 4 L-arginine + 23 L-threonine + 4 L-tryptophan + 2 L-methionine + 33 L-leucine + 19 L-valine + 20 L-isoleucine + 35 L-lysine + 15 L-proline + 4 L-histidine + 15 L-phenylalanine + 14 L-tyrosine | cytoplasm | - | - | -
KLMA_60506_Post_translation_PSTA_sec_RAC_complex | KLMA 60506 peptide -> KLMA 60506 translocate 1 | cytoplasm | - | - | -
KLMA_60506_Post_translation_PSTA_sec_Ssa1_Ydj1_Snl1_complex | ATP + H2O + KLMA 60506 translocate 1 -> H+ + ADP + phosphate + KLMA 60506 translocate 2 | cytoplasm | - | - | -
KLMA_60506_Post_translation_PSTA_sec_SEC61SEC63C_complex | KLMA 60506 translocate 2 -> KLMA 60506 translocate 3 | cytoplasm | - | - | -
KLMA_60507_Post_translation_PSTA_sec_RAC_complex | KLMA 60507 peptide -> KLMA 60507 translocate 1 | cytoplasm | - | - | -
KLMA_60507_Post_translation_PSTA_sec_Ssa1_Ydj1_Snl1_complex | ATP + H2O + KLMA 60507 translocate 1 -> H+ + ADP + phosphate + KLMA 60507 translocate 2 | cytoplasm | - | - | -
KLMA_60507_Post_translation_PSTA_sec_SEC61SEC63C_complex | KLMA 60507 translocate 2 -> KLMA 60507 translocate 3 | cytoplasm | - | - | -
KLMA_60514 folding into c | KLMA 60514 peptide -> KLMA 60514 folding | cytoplasm | - | - | -
KLMA_60514 Misfolding | KLMA 60514 folding -> KLMA 60514 misfolding | cytoplasm | - | - | -
KLMA_60514 Misfolding | KLMA 60514 misfolding -> KLMA 60514 subunit | cytoplasm | - | - | -
r_KLMA_60514_subunit_degradation | 895 ATP + 895 H2O + KLMA 60514 subunit -> 895 H+ + 895 ADP + 895 phosphate + 55 L-glycine + 47 L-serine + 35 L-glutamate + 14 L-glutamine + 43 L-aspartate + 49 L-alanine + 40 L-asparagine + 19 L-arginine + 37 L-threonine + 7 L-cysteine + 6 L-tryptophan + 11 L-methionine + 69 L-leucine + 53 L-valine + 38 L-isoleucine + 50 L-lysine + 39 L-proline + 17 L-histidine + 28 L-phenylalanine + 33 L-tyrosine | cytoplasm | - | - | -
KLMA_60515 signal peptide recognition | KLMA 60515 peptide -> KLMA 60515 translocate 1 | cytoplasm | - | - | -
KLMA_60515 signal peptide recognition | KLMA 60515 translocate 1 -> KLMA 60515 translocate 2 | cytoplasm | - | - | -
Biding of KLMA_60515-SRPC-SRC to the translocator SEC61C SRCPC and SRC dissociation | 2 H2O + 2 GTP + KLMA 60515 translocate 2 -> H+ + 2 phosphate + 2 GDP + KLMA 60515 translocate 3 | cytoplasm | - | - | -
Biding of KLMA_60515-SRPC-SRC to the translocator SEC61C alternative SRCPC and SRC dissociation | 2 H2O + 2 GTP + KLMA 60515 translocate 2 -> H+ + 2 phosphate + 2 GDP + KLMA 60515 translocate 3 | cytoplasm | - | - | -
KLMA_60520 signal peptide recognition | KLMA 60520 peptide -> KLMA 60520 translocate 1 | cytoplasm | - | - | -
KLMA_60520 signal peptide recognition | KLMA 60520 translocate 1 -> KLMA 60520 translocate 2 | cytoplasm | - | - | -
Biding of KLMA_60520-SRPC-SRC to the translocator SEC61C SRCPC and SRC dissociation | 2 H2O + 2 GTP + KLMA 60520 translocate 2 -> H+ + 2 phosphate + 2 GDP + KLMA 60520 translocate 3 | cytoplasm | - | - | -
Biding of KLMA_60520-SRPC-SRC to the translocator SEC61C alternative SRCPC and SRC dissociation | 2 H2O + 2 GTP + KLMA 60520 translocate 2 -> H+ + 2 phosphate + 2 GDP + KLMA 60520 translocate 3 | cytoplasm | - | - | -
KLMA_60531_Post_translation_PSTA_sec_RAC_complex | KLMA 60531 peptide -> KLMA 60531 translocate 1 | cytoplasm | - | - | -
KLMA_60531_Post_translation_PSTA_sec_Ssa1_Ydj1_Snl1_complex | ATP + H2O + KLMA 60531 translocate 1 -> H+ + ADP + phosphate + KLMA 60531 translocate 2 | cytoplasm | - | - | -
KLMA_60531_Post_translation_PSTA_sec_SEC61SEC63C_complex | KLMA 60531 translocate 2 -> KLMA 60531 translocate 3 | cytoplasm | - | - | -
KLMA_60542_Post_translation_PSTA_sec_RAC_complex | KLMA 60542 peptide -> KLMA 60542 translocate 1 | cytoplasm | - | - | -
KLMA_60542_Post_translation_PSTA_sec_Ssa1_Ydj1_Snl1_complex | ATP + H2O + KLMA 60542 translocate 1 -> H+ + ADP + phosphate + KLMA 60542 translocate 2 | cytoplasm | - | - | -
KLMA_60542_Post_translation_PSTA_sec_SEC61SEC63C_complex | KLMA 60542 translocate 2 -> KLMA 60542 translocate 3 | cytoplasm | - | - | -
KLMA_60553 signal peptide recognition | KLMA 60553 peptide -> KLMA 60553 translocate 1 | cytoplasm | - | - | -
KLMA_60553 signal peptide recognition | KLMA 60553 translocate 1 -> KLMA 60553 translocate 2 | cytoplasm | - | - | -
Biding of KLMA_60553-SRPC-SRC to the translocator SEC61C SRCPC and SRC dissociation | 2 H2O + 2 GTP + KLMA 60553 translocate 2 -> H+ + 2 phosphate + 2 GDP + KLMA 60553 translocate 3 | cytoplasm | - | - | -
Biding of KLMA_60553-SRPC-SRC to the translocator SEC61C alternative SRCPC and SRC dissociation | 2 H2O + 2 GTP + KLMA 60553 translocate 2 -> H+ + 2 phosphate + 2 GDP + KLMA 60553 translocate 3 | cytoplasm | - | - | -
KLMA_60556 signal peptide recognition | KLMA 60556 peptide -> KLMA 60556 translocate 1 | cytoplasm | - | - | -
KLMA_60556 signal peptide recognition | KLMA 60556 translocate 1 -> KLMA 60556 translocate 2 | cytoplasm | - | - | -
Biding of KLMA_60556-SRPC-SRC to the translocator SEC61C SRCPC and SRC dissociation | 2 H2O + 2 GTP + KLMA 60556 translocate 2 -> H+ + 2 phosphate + 2 GDP + KLMA 60556 translocate 3 | cytoplasm | - | - | -
Biding of KLMA_60556-SRPC-SRC to the translocator SEC61C alternative SRCPC and SRC dissociation | 2 H2O + 2 GTP + KLMA 60556 translocate 2 -> H+ + 2 phosphate + 2 GDP + KLMA 60556 translocate 3 | cytoplasm | - | - | -
KLMA_60558 signal peptide recognition | KLMA 60558 peptide -> KLMA 60558 translocate 1 | cytoplasm | - | - | -
KLMA_60558 signal peptide recognition | KLMA 60558 translocate 1 -> KLMA 60558 translocate 2 | cytoplasm | - | - | -
Biding of KLMA_60558-SRPC-SRC to the translocator SEC61C SRCPC and SRC dissociation | 2 H2O + 2 GTP + KLMA 60558 translocate 2 -> H+ + 2 phosphate + 2 GDP + KLMA 60558 translocate 3 | cytoplasm | - | - | -
Biding of KLMA_60558-SRPC-SRC to the translocator SEC61C alternative SRCPC and SRC dissociation | 2 H2O + 2 GTP + KLMA 60558 translocate 2 -> H+ + 2 phosphate + 2 GDP + KLMA 60558 translocate 3 | cytoplasm | - | - | -
KLMA_70001 signal peptide recognition | KLMA 70001 peptide -> KLMA 70001 translocate 1 | cytoplasm | - | - | -
KLMA_70001 signal peptide recognition | KLMA 70001 translocate 1 -> KLMA 70001 translocate 2 | cytoplasm | - | - | -
Biding of KLMA_70001-SRPC-SRC to the translocator SEC61C SRCPC and SRC dissociation | 2 H2O + 2 GTP + KLMA 70001 translocate 2 -> H+ + 2 phosphate + 2 GDP + KLMA 70001 translocate 3 | cytoplasm | - | - | -
Biding of KLMA_70001-SRPC-SRC to the translocator SEC61C alternative SRCPC and SRC dissociation | 2 H2O + 2 GTP + KLMA 70001 translocate 2 -> H+ + 2 phosphate + 2 GDP + KLMA 70001 translocate 3 | cytoplasm | - | - | -
KLMA_70003 signal peptide recognition | KLMA 70003 peptide -> KLMA 70003 translocate 1 | cytoplasm | - | - | -
KLMA_70003 signal peptide recognition | KLMA 70003 translocate 1 -> KLMA 70003 translocate 2 | cytoplasm | - | - | -
Biding of KLMA_70003-SRPC-SRC to the translocator SEC61C SRCPC and SRC dissociation | 2 H2O + 2 GTP + KLMA 70003 translocate 2 -> H+ + 2 phosphate + 2 GDP + KLMA 70003 translocate 3 | cytoplasm | - | - | -
Biding of KLMA_70003-SRPC-SRC to the translocator SEC61C alternative SRCPC and SRC dissociation | 2 H2O + 2 GTP + KLMA 70003 translocate 2 -> H+ + 2 phosphate + 2 GDP + KLMA 70003 translocate 3 | cytoplasm | - | - | -
KLMA_70007_Post_translation_PSTA_sec_RAC_complex | KLMA 70007 peptide -> KLMA 70007 translocate 1 | cytoplasm | - | - | -
KLMA_70007_Post_translation_PSTA_sec_Ssa1_Ydj1_Snl1_complex | ATP + H2O + KLMA 70007 translocate 1 -> H+ + ADP + phosphate + KLMA 70007 translocate 2 | cytoplasm | - | - | -
KLMA_70007_Post_translation_PSTA_sec_SEC61SEC63C_complex | KLMA 70007 translocate 2 -> KLMA 70007 translocate 3 | cytoplasm | - | - | -
KLMA_70014 folding into c | KLMA 70014 peptide -> KLMA 70014 folding | cytoplasm | - | - | -
KLMA_70014 Misfolding | KLMA 70014 folding -> KLMA 70014 misfolding | cytoplasm | - | - | -
KLMA_70014 Misfolding | KLMA 70014 misfolding -> KLMA 70014 subunit | cytoplasm | - | - | -
r_KLMA_70014_subunit_degradation | 1045 ATP + 1045 H2O + KLMA 70014 subunit -> 1045 H+ + 1045 ADP + 1045 phosphate + 28 L-glycine + 74 L-serine + 50 L-glutamate + 33 L-glutamine + 59 L-aspartate + 37 L-alanine + 47 L-asparagine + 41 L-arginine + 35 L-threonine + 7 L-cysteine + 9 L-tryptophan + 14 L-methionine + 73 L-leucine + 42 L-valine + 45 L-isoleucine + 56 L-lysine + 46 L-proline + 33 L-histidine + 32 L-phenylalanine + 44 L-tyrosine | cytoplasm | - | - | -
KLMA_70017 folding into c | KLMA 70017 peptide -> KLMA 70017 folding | cytoplasm | - | - | -
KLMA_70017 Misfolding | KLMA 70017 folding -> KLMA 70017 misfolding | cytoplasm | - | - | -
KLMA_70017 Misfolding | KLMA 70017 misfolding -> KLMA 70017 subunit | cytoplasm | - | - | -
r_KLMA_70017_subunit_degradation | 1420 ATP + 1420 H2O + KLMA 70017 subunit -> 1420 H+ + 1420 ADP + 1420 phosphate + 55 L-glycine + 62 L-serine + 98 L-glutamate + 35 L-glutamine + 69 L-aspartate + 83 L-alanine + 43 L-asparagine + 41 L-arginine + 55 L-threonine + 13 L-cysteine + 13 L-tryptophan + 27 L-methionine + 83 L-leucine + 63 L-valine + 71 L-isoleucine + 104 L-lysine + 50 L-proline + 17 L-histidine + 53 L-phenylalanine + 59 L-tyrosine | cytoplasm | - | - | -
KLMA_70034 folding into c | KLMA 70034 peptide -> KLMA 70034 folding | cytoplasm | - | - | -
KLMA_70034 Misfolding | KLMA 70034 folding -> KLMA 70034 misfolding | cytoplasm | - | - | -
KLMA_70034 Misfolding | KLMA 70034 misfolding -> KLMA 70034 subunit | cytoplasm | - | - | -
r_KLMA_70034_subunit_degradation | 330 ATP + 330 H2O + KLMA 70034 subunit -> 330 H+ + 330 ADP + 330 phosphate + 19 L-glycine + 14 L-serine + 21 L-glutamate + 10 L-glutamine + 19 L-aspartate + 13 L-alanine + 9 L-asparagine + 12 L-arginine + 15 L-threonine + L-cysteine + 2 L-tryptophan + 3 L-methionine + 25 L-leucine + 15 L-valine + 15 L-isoleucine + 21 L-lysine + 9 L-proline + 4 L-histidine + 19 L-phenylalanine + 9 L-tyrosine | cytoplasm | - | - | -
KLMA_70044 folding into c | KLMA 70044 peptide -> KLMA 70044 folding | cytoplasm | - | - | -
KLMA_70044 Misfolding | KLMA 70044 folding -> KLMA 70044 misfolding | cytoplasm | - | - | -
KLMA_70044 Misfolding | KLMA 70044 misfolding -> KLMA 70044 subunit | cytoplasm | - | - | -
r_KLMA_70044_subunit_degradation | 460 ATP + 460 H2O + KLMA 70044 subunit -> 460 H+ + 460 ADP + 460 phosphate + 35 L-glycine + 16 L-serine + 25 L-glutamate + 5 L-glutamine + 22 L-aspartate + 24 L-alanine + 12 L-asparagine + 10 L-arginine + 17 L-threonine + 5 L-cysteine + 5 L-methionine + 20 L-leucine + 47 L-valine + 24 L-isoleucine + 30 L-lysine + 17 L-proline + 12 L-histidine + 16 L-phenylalanine + 13 L-tyrosine | cytoplasm | - | - | -
KLMA_70045 signal peptide recognition | KLMA 70045 peptide -> KLMA 70045 translocate 1 | cytoplasm | - | - | -
KLMA_70045 signal peptide recognition | KLMA 70045 translocate 1 -> KLMA 70045 translocate 2 | cytoplasm | - | - | -
Biding of KLMA_70045-SRPC-SRC to the translocator SEC61C SRCPC and SRC dissociation | 2 H2O + 2 GTP + KLMA 70045 translocate 2 -> H+ + 2 phosphate + 2 GDP + KLMA 70045 translocate 3 | cytoplasm | - | - | -
Biding of KLMA_70045-SRPC-SRC to the translocator SEC61C alternative SRCPC and SRC dissociation | 2 H2O + 2 GTP + KLMA 70045 translocate 2 -> H+ + 2 phosphate + 2 GDP + KLMA 70045 translocate 3 | cytoplasm | - | - | -
KLMA_70050 signal peptide recognition | KLMA 70050 peptide -> KLMA 70050 translocate 1 | cytoplasm | - | - | -
KLMA_70050 signal peptide recognition | KLMA 70050 translocate 1 -> KLMA 70050 translocate 2 | cytoplasm | - | - | -
Biding of KLMA_70050-SRPC-SRC to the translocator SEC61C SRCPC and SRC dissociation | 2 H2O + 2 GTP + KLMA 70050 translocate 2 -> H+ + 2 phosphate + 2 GDP + KLMA 70050 translocate 3 | cytoplasm | - | - | -
Biding of KLMA_70050-SRPC-SRC to the translocator SEC61C alternative SRCPC and SRC dissociation | 2 H2O + 2 GTP + KLMA 70050 translocate 2 -> H+ + 2 phosphate + 2 GDP + KLMA 70050 translocate 3 | cytoplasm | - | - | -
KLMA_70082 folding into c | KLMA 70082 peptide -> KLMA 70082 folding | cytoplasm | - | - | -
KLMA_70082 Misfolding | KLMA 70082 folding -> KLMA 70082 misfolding | cytoplasm | - | - | -
KLMA_70082 Misfolding | KLMA 70082 misfolding -> KLMA 70082 subunit | cytoplasm | - | - | -
r_KLMA_70082_subunit_degradation | 469 ATP + 469 H2O + KLMA 70082 subunit -> 469 H+ + 469 ADP + 469 phosphate + 30 L-glycine + 21 L-serine + 26 L-glutamate + 2 L-glutamine + 20 L-aspartate + 20 L-alanine + 18 L-asparagine + 10 L-arginine + 19 L-threonine + L-cysteine + 3 L-tryptophan + 6 L-methionine + 35 L-leucine + 43 L-valine + 29 L-isoleucine + 29 L-lysine + 22 L-proline + 6 L-histidine + 11 L-phenylalanine + 11 L-tyrosine | cytoplasm | - | - | -
KLMA_70083_Post_translation_PSTA_sec_RAC_complex | KLMA 70083 peptide -> KLMA 70083 translocate 1 | cytoplasm | - | - | -
KLMA_70083_Post_translation_PSTA_sec_Ssa1_Ydj1_Snl1_complex | ATP + H2O + KLMA 70083 translocate 1 -> H+ + ADP + phosphate + KLMA 70083 translocate 2 | cytoplasm | - | - | -
KLMA_70083_Post_translation_PSTA_sec_SEC61SEC63C_complex | KLMA 70083 translocate 2 -> KLMA 70083 translocate 3 | cytoplasm | - | - | -
KLMA_70086 signal peptide recognition | KLMA 70086 peptide -> KLMA 70086 translocate 1 | cytoplasm | - | - | -
KLMA_70086 signal peptide recognition | KLMA 70086 translocate 1 -> KLMA 70086 translocate 2 | cytoplasm | - | - | -
Biding of KLMA_70086-SRPC-SRC to the translocator SEC61C SRCPC and SRC dissociation | 2 H2O + 2 GTP + KLMA 70086 translocate 2 -> H+ + 2 phosphate + 2 GDP + KLMA 70086 translocate 3 | cytoplasm | - | - | -
Biding of KLMA_70086-SRPC-SRC to the translocator SEC61C alternative SRCPC and SRC dissociation | 2 H2O + 2 GTP + KLMA 70086 translocate 2 -> H+ + 2 phosphate + 2 GDP + KLMA 70086 translocate 3 | cytoplasm | - | - | -
KLMA_70102 folding into c | KLMA 70102 peptide -> KLMA 70102 folding | cytoplasm | - | - | -
KLMA_70102 Misfolding | KLMA 70102 folding -> KLMA 70102 misfolding | cytoplasm | - | - | -
KLMA_70102 Misfolding | KLMA 70102 misfolding -> KLMA 70102 subunit | cytoplasm | - | - | -
r_KLMA_70102_subunit_degradation | 828 ATP + 828 H2O + KLMA 70102 subunit -> 828 H+ + 828 ADP + 828 phosphate + 25 L-glycine + 59 L-serine + 33 L-glutamate + 20 L-glutamine + 42 L-aspartate + 25 L-alanine + 48 L-asparagine + 34 L-arginine + 42 L-threonine + 10 L-cysteine + 15 L-tryptophan + 15 L-methionine + 57 L-leucine + 35 L-valine + 35 L-isoleucine + 42 L-lysine + 21 L-proline + 18 L-histidine + 32 L-phenylalanine + 30 L-tyrosine | cytoplasm | - | - | -
KLMA_70104 signal peptide recognition | KLMA 70104 peptide -> KLMA 70104 translocate 1 | cytoplasm | - | - | -
KLMA_70104 signal peptide recognition | KLMA 70104 translocate 1 -> KLMA 70104 translocate 2 | cytoplasm | - | - | -
Biding of KLMA_70104-SRPC-SRC to the translocator SEC61C SRCPC and SRC dissociation | 2 H2O + 2 GTP + KLMA 70104 translocate 2 -> H+ + 2 phosphate + 2 GDP + KLMA 70104 translocate 3 | cytoplasm | - | - | -
Biding of KLMA_70104-SRPC-SRC to the translocator SEC61C alternative SRCPC and SRC dissociation | 2 H2O + 2 GTP + KLMA 70104 translocate 2 -> H+ + 2 phosphate + 2 GDP + KLMA 70104 translocate 3 | cytoplasm | - | - | -
KLMA_70123 folding into c | KLMA 70123 peptide -> KLMA 70123 folding | cytoplasm | - | - | -
KLMA_70123 Misfolding | KLMA 70123 folding -> KLMA 70123 misfolding | cytoplasm | - | - | -
KLMA_70123 Misfolding | KLMA 70123 misfolding -> KLMA 70123 subunit | cytoplasm | - | - | -
r_KLMA_70123_subunit_degradation | 479 ATP + 479 H2O + KLMA 70123 subunit -> 479 H+ + 479 ADP + 479 phosphate + 35 L-glycine + 21 L-serine + 30 L-glutamate + 10 L-glutamine + 20 L-aspartate + 29 L-alanine + 18 L-asparagine + 20 L-arginine + 16 L-threonine + 6 L-cysteine + 8 L-tryptophan + 10 L-methionine + 21 L-leucine + 23 L-valine + 20 L-isoleucine + 22 L-lysine + 18 L-proline + 11 L-histidine + 14 L-phenylalanine + 18 L-tyrosine | cytoplasm | - | - | -
KLMA_70127 folding into c | KLMA 70127 peptide -> KLMA 70127 folding | cytoplasm | - | - | -
KLMA_70127 Misfolding | KLMA 70127 folding -> KLMA 70127 misfolding | cytoplasm | - | - | -
KLMA_70127 Misfolding | KLMA 70127 misfolding -> KLMA 70127 subunit | cytoplasm | - | - | -
r_KLMA_70127_subunit_degradation | 674 ATP + 674 H2O + KLMA 70127 subunit -> 674 H+ + 674 ADP + 674 phosphate + 41 L-glycine + 32 L-serine + 44 L-glutamate + 17 L-glutamine + 33 L-aspartate + 42 L-alanine + 19 L-asparagine + 22 L-arginine + 24 L-threonine + 4 L-cysteine + 4 L-tryptophan + 11 L-methionine + 44 L-leucine + 37 L-valine + 33 L-isoleucine + 51 L-lysine + 19 L-proline + 5 L-histidine + 18 L-phenylalanine + 20 L-tyrosine | cytoplasm | - | - | -
KLMA_70145_Post_translation_PSTA_sec_RAC_complex | KLMA 70145 peptide -> KLMA 70145 translocate 1 | cytoplasm | - | - | -
KLMA_70145_Post_translation_PSTA_sec_Ssa1_Ydj1_Snl1_complex | ATP + H2O + KLMA 70145 translocate 1 -> H+ + ADP + phosphate + KLMA 70145 translocate 2 | cytoplasm | - | - | -
KLMA_70145_Post_translation_PSTA_sec_SEC61SEC63C_complex | KLMA 70145 translocate 2 -> KLMA 70145 translocate 3 | cytoplasm | - | - | -
KLMA_70152 signal peptide recognition | KLMA 70152 peptide -> KLMA 70152 translocate 1 | cytoplasm | - | - | -
KLMA_70152 signal peptide recognition | KLMA 70152 translocate 1 -> KLMA 70152 translocate 2 | cytoplasm | - | - | -
Biding of KLMA_70152-SRPC-SRC to the translocator SEC61C SRCPC and SRC dissociation | 2 H2O + 2 GTP + KLMA 70152 translocate 2 -> H+ + 2 phosphate + 2 GDP + KLMA 70152 translocate 3 | cytoplasm | - | - | -
Biding of KLMA_70152-SRPC-SRC to the translocator SEC61C alternative SRCPC and SRC dissociation | 2 H2O + 2 GTP + KLMA 70152 translocate 2 -> H+ + 2 phosphate + 2 GDP + KLMA 70152 translocate 3 | cytoplasm | - | - | -
KLMA_70159 folding into c | KLMA 70159 peptide -> KLMA 70159 folding | cytoplasm | - | - | -
KLMA_70159 Misfolding | KLMA 70159 folding -> KLMA 70159 misfolding | cytoplasm | - | - | -
KLMA_70159 Misfolding | KLMA 70159 misfolding -> KLMA 70159 subunit | cytoplasm | - | - | -
r_KLMA_70159_subunit_degradation | 600 ATP + 600 H2O + KLMA 70159 subunit -> 600 H+ + 600 ADP + 600 phosphate + 19 L-glycine + 57 L-serine + 27 L-glutamate + 18 L-glutamine + 27 L-aspartate + 25 L-alanine + 35 L-asparagine + 25 L-arginine + 38 L-threonine + 7 L-cysteine + L-tryptophan + 8 L-methionine + 34 L-leucine + 17 L-valine + 22 L-isoleucine + 24 L-lysine + 12 L-proline + 17 L-histidine + 27 L-phenylalanine + 23 L-tyrosine | cytoplasm | - | - | -
KLMA_70162 folding into c | KLMA 70162 peptide -> KLMA 70162 folding | cytoplasm | - | - | -
KLMA_70162 Misfolding | KLMA 70162 folding -> KLMA 70162 misfolding | cytoplasm | - | - | -
KLMA_70162 Misfolding | KLMA 70162 misfolding -> KLMA 70162 subunit | cytoplasm | - | - | -
r_KLMA_70162_subunit_degradation | 404 ATP + 404 H2O + KLMA 70162 subunit -> 404 H+ + 404 ADP + 404 phosphate + 15 L-glycine + 21 L-serine + 20 L-glutamate + 13 L-glutamine + 23 L-aspartate + 14 L-alanine + 14 L-asparagine + 14 L-arginine + 18 L-threonine + 8 L-cysteine + 5 L-tryptophan + 5 L-methionine + 27 L-leucine + 23 L-valine + 19 L-isoleucine + 23 L-lysine + 14 L-proline + 6 L-histidine + 15 L-phenylalanine + 15 L-tyrosine | cytoplasm | - | - | -
KLMA_70170 folding into c | KLMA 70170 peptide -> KLMA 70170 folding | cytoplasm | - | - | -
KLMA_70170 Misfolding | KLMA 70170 folding -> KLMA 70170 misfolding | cytoplasm | - | - | -
KLMA_70170 Misfolding | KLMA 70170 misfolding -> KLMA 70170 subunit | cytoplasm | - | - | -
r_KLMA_70170_subunit_degradation | 1142 ATP + 1142 H2O + KLMA 70170 subunit -> 1142 H+ + 1142 ADP + 1142 phosphate + 46 L-glycine + 59 L-serine + 59 L-glutamate + 31 L-glutamine + 52 L-aspartate + 68 L-alanine + 47 L-asparagine + 44 L-arginine + 55 L-threonine + 13 L-cysteine + 11 L-tryptophan + 27 L-methionine + 65 L-leucine + 48 L-valine + 67 L-isoleucine + 53 L-lysine + 44 L-proline + 21 L-histidine + 33 L-phenylalanine + 37 L-tyrosine | cytoplasm | - | - | -
KLMA_70179 folding into c | KLMA 70179 peptide -> KLMA 70179 folding | cytoplasm | - | - | -
KLMA_70179 Misfolding | KLMA 70179 folding -> KLMA 70179 misfolding | cytoplasm | - | - | -
KLMA_70179 Misfolding | KLMA 70179 misfolding -> KLMA 70179 subunit | cytoplasm | - | - | -
r_KLMA_70179_subunit_degradation | 720 ATP + 720 H2O + KLMA 70179 subunit -> 720 H+ + 720 ADP + 720 phosphate + 41 L-glycine + 38 L-serine + 39 L-glutamate + 28 L-glutamine + 31 L-aspartate + 56 L-alanine + 16 L-asparagine + 20 L-arginine + 32 L-threonine + 7 L-cysteine + 12 L-tryptophan + 16 L-methionine + 45 L-leucine + 30 L-valine + 30 L-isoleucine + 41 L-lysine + 20 L-proline + 12 L-histidine + 20 L-phenylalanine + 21 L-tyrosine | cytoplasm | - | - | -
KLMA_70183 folding into c | KLMA 70183 peptide -> KLMA 70183 folding | cytoplasm | - | - | -
KLMA_70183 Misfolding | KLMA 70183 folding -> KLMA 70183 misfolding | cytoplasm | - | - | -
KLMA_70183 Misfolding | KLMA 70183 misfolding -> KLMA 70183 subunit | cytoplasm | - | - | -
r_KLMA_70183_subunit_degradation | 322 ATP + 322 H2O + KLMA 70183 subunit -> 322 H+ + 322 ADP + 322 phosphate + 18 L-glycine + 8 L-serine + 18 L-glutamate + 2 L-glutamine + 19 L-aspartate + 29 L-alanine + 9 L-asparagine + 6 L-arginine + 10 L-threonine + 3 L-cysteine + 5 L-tryptophan + 3 L-methionine + 16 L-leucine + 15 L-valine + 21 L-isoleucine + 23 L-lysine + 14 L-proline + 7 L-histidine + 14 L-phenylalanine + 9 L-tyrosine | cytoplasm | - | - | -
KLMA_70185 signal peptide recognition | KLMA 70185 peptide -> KLMA 70185 translocate 1 | cytoplasm | - | - | -
KLMA_70185 signal peptide recognition | KLMA 70185 translocate 1 -> KLMA 70185 translocate 2 | cytoplasm | - | - | -
Biding of KLMA_70185-SRPC-SRC to the translocator SEC61C SRCPC and SRC dissociation | 2 H2O + 2 GTP + KLMA 70185 translocate 2 -> H+ + 2 phosphate + 2 GDP + KLMA 70185 translocate 3 | cytoplasm | - | - | -
Biding of KLMA_70185-SRPC-SRC to the translocator SEC61C alternative SRCPC and SRC dissociation | 2 H2O + 2 GTP + KLMA 70185 translocate 2 -> H+ + 2 phosphate + 2 GDP + KLMA 70185 translocate 3 | cytoplasm | - | - | -
KLMA_70186_Post_translation_PSTA_sec_RAC_complex | KLMA 70186 peptide -> KLMA 70186 translocate 1 | cytoplasm | - | - | -
KLMA_70186_Post_translation_PSTA_sec_Ssa1_Ydj1_Snl1_complex | ATP + H2O + KLMA 70186 translocate 1 -> H+ + ADP + phosphate + KLMA 70186 translocate 2 | cytoplasm | - | - | -
KLMA_70186_Post_translation_PSTA_sec_SEC61SEC63C_complex | KLMA 70186 translocate 2 -> KLMA 70186 translocate 3 | cytoplasm | - | - | -
KLMA_70191 signal peptide recognition | KLMA 70191 peptide -> KLMA 70191 translocate 1 | cytoplasm | - | - | -
KLMA_70191 signal peptide recognition | KLMA 70191 translocate 1 -> KLMA 70191 translocate 2 | cytoplasm | - | - | -
Biding of KLMA_70191-SRPC-SRC to the translocator SEC61C SRCPC and SRC dissociation | 2 H2O + 2 GTP + KLMA 70191 translocate 2 -> H+ + 2 phosphate + 2 GDP + KLMA 70191 translocate 3 | cytoplasm | - | - | -
Biding of KLMA_70191-SRPC-SRC to the translocator SEC61C alternative SRCPC and SRC dissociation | 2 H2O + 2 GTP + KLMA 70191 translocate 2 -> H+ + 2 phosphate + 2 GDP + KLMA 70191 translocate 3 | cytoplasm | - | - | -
KLMA_70192 folding into c | KLMA 70192 peptide -> KLMA 70192 folding | cytoplasm | - | - | -
KLMA_70192 Misfolding | KLMA 70192 folding -> KLMA 70192 misfolding | cytoplasm | - | - | -
KLMA_70192 Misfolding | KLMA 70192 misfolding -> KLMA 70192 subunit | cytoplasm | - | - | -
r_KLMA_70192_subunit_degradation | 419 ATP + 419 H2O + KLMA 70192 subunit -> 419 H+ + 419 ADP + 419 phosphate + 22 L-glycine + 30 L-serine + 19 L-glutamate + 11 L-glutamine + 19 L-aspartate + 25 L-alanine + 14 L-asparagine + 15 L-arginine + 16 L-threonine + 3 L-cysteine + 4 L-tryptophan + 6 L-methionine + 21 L-leucine + 24 L-valine + 23 L-isoleucine + 23 L-lysine + 17 L-proline + 10 L-histidine + 17 L-phenylalanine + 5 L-tyrosine | cytoplasm | - | - | -
KLMA_70193 folding into c | KLMA 70193 peptide -> KLMA 70193 folding | cytoplasm | - | - | -
KLMA_70193 Misfolding | KLMA 70193 folding -> KLMA 70193 misfolding | cytoplasm | - | - | -
KLMA_70193 Misfolding | KLMA 70193 misfolding -> KLMA 70193 subunit | cytoplasm | - | - | -
r_KLMA_70193_subunit_degradation | 976 ATP + 976 H2O + KLMA 70193 subunit -> 976 H+ + 976 ADP + 976 phosphate + 49 L-glycine + 56 L-serine + 59 L-glutamate + 26 L-glutamine + 43 L-aspartate + 31 L-alanine + 32 L-asparagine + 21 L-arginine + 47 L-threonine + 17 L-cysteine + 9 L-tryptophan + 23 L-methionine + 63 L-leucine + 52 L-valine + 50 L-isoleucine + 51 L-lysine + 41 L-proline + 18 L-histidine + 33 L-phenylalanine + 31 L-tyrosine | cytoplasm | - | - | -
KLMA_70199 signal peptide recognition | KLMA 70199 peptide -> KLMA 70199 translocate 1 | cytoplasm | - | - | -
KLMA_70199 signal peptide recognition | KLMA 70199 translocate 1 -> KLMA 70199 translocate 2 | cytoplasm | - | - | -
Biding of KLMA_70199-SRPC-SRC to the translocator SEC61C SRCPC and SRC dissociation | 2 H2O + 2 GTP + KLMA 70199 translocate 2 -> H+ + 2 phosphate + 2 GDP + KLMA 70199 translocate 3 | cytoplasm | - | - | -
Biding of KLMA_70199-SRPC-SRC to the translocator SEC61C alternative SRCPC and SRC dissociation | 2 H2O + 2 GTP + KLMA 70199 translocate 2 -> H+ + 2 phosphate + 2 GDP + KLMA 70199 translocate 3 | cytoplasm | - | - | -
KLMA_70202 signal peptide recognition | KLMA 70202 peptide -> KLMA 70202 translocate 1 | cytoplasm | - | - | -
KLMA_70202 signal peptide recognition | KLMA 70202 translocate 1 -> KLMA 70202 translocate 2 | cytoplasm | - | - | -
Biding of KLMA_70202-SRPC-SRC to the translocator SEC61C SRCPC and SRC dissociation | 2 H2O + 2 GTP + KLMA 70202 translocate 2 -> H+ + 2 phosphate + 2 GDP + KLMA 70202 translocate 3 | cytoplasm | - | - | -
Biding of KLMA_70202-SRPC-SRC to the translocator SEC61C alternative SRCPC and SRC dissociation | 2 H2O + 2 GTP + KLMA 70202 translocate 2 -> H+ + 2 phosphate + 2 GDP + KLMA 70202 translocate 3 | cytoplasm | - | - | -
KLMA_70214_Post_translation_PSTA_sec_RAC_complex | KLMA 70214 peptide -> KLMA 70214 translocate 1 | cytoplasm | - | - | -
KLMA_70214_Post_translation_PSTA_sec_Ssa1_Ydj1_Snl1_complex | ATP + H2O + KLMA 70214 translocate 1 -> H+ + ADP + phosphate + KLMA 70214 translocate 2 | cytoplasm | - | - | -
KLMA_70214_Post_translation_PSTA_sec_SEC61SEC63C_complex | KLMA 70214 translocate 2 -> KLMA 70214 translocate 3 | cytoplasm | - | - | -
KLMA_70216 signal peptide recognition | KLMA 70216 peptide -> KLMA 70216 translocate 1 | cytoplasm | - | - | -
KLMA_70216 signal peptide recognition | KLMA 70216 translocate 1 -> KLMA 70216 translocate 2 | cytoplasm | - | - | -
Biding of KLMA_70216-SRPC-SRC to the translocator SEC61C SRCPC and SRC dissociation | 2 H2O + 2 GTP + KLMA 70216 translocate 2 -> H+ + 2 phosphate + 2 GDP + KLMA 70216 translocate 3 | cytoplasm | - | - | -
Biding of KLMA_70216-SRPC-SRC to the translocator SEC61C alternative SRCPC and SRC dissociation | 2 H2O + 2 GTP + KLMA 70216 translocate 2 -> H+ + 2 phosphate + 2 GDP + KLMA 70216 translocate 3 | cytoplasm | - | - | -
KLMA_70218_Post_translation_PSTB_sec_Sgt2_Get4_Get5_complex | KLMA 70218 peptide -> KLMA 70218 translocate 1 | cytoplasm | - | - | -
KLMA_70218_Post_translation_PSTB_sec_Get3_complex | ATP + H2O + KLMA 70218 translocate 1 -> H+ + ADP + phosphate + KLMA 70218 translocate 2 | cytoplasm | - | - | -
KLMA_70219 folding into c | KLMA 70219 peptide -> KLMA 70219 folding | cytoplasm | - | - | -
KLMA_70219 Misfolding | KLMA 70219 folding -> KLMA 70219 misfolding | cytoplasm | - | - | -
KLMA_70219 Misfolding | KLMA 70219 misfolding -> KLMA 70219 subunit | cytoplasm | - | - | -
r_KLMA_70219_subunit_degradation | 2462 ATP + 2462 H2O + KLMA 70219 subunit -> 2462 H+ + 2462 ADP + 2462 phosphate + 143 L-glycine + 140 L-serine + 166 L-glutamate + 80 L-glutamine + 87 L-aspartate + 185 L-alanine + 76 L-asparagine + 63 L-arginine + 103 L-threonine + 12 L-cysteine + 19 L-tryptophan + 42 L-methionine + 162 L-leucine + 121 L-valine + 120 L-isoleucine + 141 L-lysine + 80 L-proline + 31 L-histidine + 63 L-phenylalanine + 61 L-tyrosine | cytoplasm | - | - | -
KLMA_70223 signal peptide recognition | KLMA 70223 peptide -> KLMA 70223 translocate 1 | cytoplasm | - | - | -
KLMA_70223 signal peptide recognition | KLMA 70223 translocate 1 -> KLMA 70223 translocate 2 | cytoplasm | - | - | -
Biding of KLMA_70223-SRPC-SRC to the translocator SEC61C SRCPC and SRC dissociation | 2 H2O + 2 GTP + KLMA 70223 translocate 2 -> H+ + 2 phosphate + 2 GDP + KLMA 70223 translocate 3 | cytoplasm | - | - | -
Biding of KLMA_70223-SRPC-SRC to the translocator SEC61C alternative SRCPC and SRC dissociation | 2 H2O + 2 GTP + KLMA 70223 translocate 2 -> H+ + 2 phosphate + 2 GDP + KLMA 70223 translocate 3 | cytoplasm | - | - | -
KLMA_70249 folding into c | KLMA 70249 peptide -> KLMA 70249 folding | cytoplasm | - | - | -
KLMA_70249 Misfolding | KLMA 70249 folding -> KLMA 70249 misfolding | cytoplasm | - | - | -
KLMA_70249 Misfolding | KLMA 70249 misfolding -> KLMA 70249 subunit | cytoplasm | - | - | -
r_KLMA_70249_subunit_degradation | 397 ATP + 397 H2O + KLMA 70249 subunit -> 397 H+ + 397 ADP + 397 phosphate + 23 L-glycine + 25 L-serine + 24 L-glutamate + 4 L-glutamine + 13 L-aspartate + 24 L-alanine + 10 L-asparagine + 14 L-arginine + 16 L-threonine + 5 L-cysteine + L-tryptophan + 8 L-methionine + 28 L-leucine + 23 L-valine + 20 L-isoleucine + 16 L-lysine + 18 L-proline + 12 L-histidine + 15 L-phenylalanine + 8 L-tyrosine | cytoplasm | - | - | -
KLMA_70251 signal peptide recognition | KLMA 70251 peptide -> KLMA 70251 translocate 1 | cytoplasm | - | - | -
KLMA_70251 signal peptide recognition | KLMA 70251 translocate 1 -> KLMA 70251 translocate 2 | cytoplasm | - | - | -
Biding of KLMA_70251-SRPC-SRC to the translocator SEC61C SRCPC and SRC dissociation | 2 H2O + 2 GTP + KLMA 70251 translocate 2 -> H+ + 2 phosphate + 2 GDP + KLMA 70251 translocate 3 | cytoplasm | - | - | -
Biding of KLMA_70251-SRPC-SRC to the translocator SEC61C alternative SRCPC and SRC dissociation | 2 H2O + 2 GTP + KLMA 70251 translocate 2 -> H+ + 2 phosphate + 2 GDP + KLMA 70251 translocate 3 | cytoplasm | - | - | -
KLMA_70262 signal peptide recognition | KLMA 70262 peptide -> KLMA 70262 translocate 1 | cytoplasm | - | - | -
KLMA_70262 signal peptide recognition | KLMA 70262 translocate 1 -> KLMA 70262 translocate 2 | cytoplasm | - | - | -
Biding of KLMA_70262-SRPC-SRC to the translocator SEC61C SRCPC and SRC dissociation | 2 H2O + 2 GTP + KLMA 70262 translocate 2 -> H+ + 2 phosphate + 2 GDP + KLMA 70262 translocate 3 | cytoplasm | - | - | -
Biding of KLMA_70262-SRPC-SRC to the translocator SEC61C alternative SRCPC and SRC dissociation | 2 H2O + 2 GTP + KLMA 70262 translocate 2 -> H+ + 2 phosphate + 2 GDP + KLMA 70262 translocate 3 | cytoplasm | - | - | -
KLMA_70271 folding into c | KLMA 70271 peptide -> KLMA 70271 folding | cytoplasm | - | - | -
KLMA_70271 Misfolding | KLMA 70271 folding -> KLMA 70271 misfolding | cytoplasm | - | - | -
KLMA_70271 Misfolding | KLMA 70271 misfolding -> KLMA 70271 subunit | cytoplasm | - | - | -
r_KLMA_70271_subunit_degradation | 721 ATP + 721 H2O + KLMA 70271 subunit -> 721 H+ + 721 ADP + 721 phosphate + 48 L-glycine + 25 L-serine + 42 L-glutamate + 15 L-glutamine + 39 L-aspartate + 32 L-alanine + 22 L-asparagine + 19 L-arginine + 36 L-threonine + 3 L-cysteine + 12 L-tryptophan + 15 L-methionine + 49 L-leucine + 19 L-valine + 34 L-isoleucine + 41 L-lysine + 35 L-proline + 13 L-histidine + 29 L-phenylalanine + 28 L-tyrosine | cytoplasm | - | - | -